Path2Models BMID000000141566: Biosynthesis of vancomycin group antibiotics
Organism: Mycobacterium tuberculosis RGTB327
1 reaction and 2 genes.
The model assigns no subsystems; reactions are grouped by the KEGG pathway of their KEGG reaction, so a group may be only a fragment of its pathway. Arrows are two-way because the pipeline did not curate directions.

1. dTDPglucose 4,6-hydro-lyase, EC 4.2.1.46
   H2O + dTDP-4-dehydro-6-deoxy-alpha-D-glucose <=> dTDP-alpha-D-glucose  (intracellular)
   Genes: MRGA327_21365 or MRGA327_23310
   KEGG R06513

Genes: MRGA327_21365, MRGA327_23310